faecalibacterium_taiwanense (brovolia/bacmodel): glucose and glucose-1-phosphate degradation
Organism: Faecalibacterium taiwanense
42 reactions and 3 genes.

- D-Glucose + ATP -> H+ + ADP + D-glucose-6-phosphate in the cytosol. ATP:D-glucose 6-phosphotransferase (EC 2.7.1.1, 2.7.1.2), encoded by scaffold4_size319973_18.
- Glucose-1-phosphate <-> D-glucose-6-phosphate in the cytosol. alpha-D-Glucose 1-phosphate 1,6-phosphomutase (EC 5.4.2.2), encoded by scaffold2_size492260_259.
- D-Glucose + ITP -> H+ + D-glucose-6-phosphate + IDP in the cytosol. ITP:D-glucose 6-phosphotransferase (EC 2.7.1.1, 2.7.1.2), encoded by scaffold4_size319973_18.
- ATP + D-Fructose -> H+ + ADP + D-fructose-6-phosphate in the cytosol. ATP:D-fructose 6-phosphotransferase (EC 2.7.1.1, 2.7.1.2), encoded by scaffold4_size319973_18.
- ITP + D-Fructose -> H+ + IDP + D-fructose-6-phosphate in the cytosol. ITP:D-fructose 6-phosphotransferase (EC 2.7.1.1, 2.7.1.2), encoded by scaffold4_size319973_18.
- Ribose 1-phosphate <-> ribose-5-phosphate in the cytosol. D-Ribose 1,5-phosphomutase (EC 5.4.2.7), encoded by scaffold2_size492260_242 or scaffold2_size492260_259.
- D-Glucose + dATP -> H+ + D-glucose-6-phosphate + dADP in the cytosol. dATP:D-glucose 6-phosphotransferase (EC 2.7.1.1, 2.7.1.2), encoded by scaffold4_size319973_18.
- D-Fructose + dATP -> H+ + D-fructose-6-phosphate + dADP in the cytosol. dATP:D-fructose 6-phosphotransferase (EC 2.7.1.1, 2.7.1.2), encoded by scaffold4_size319973_18.
- ATP + D-Mannose -> H+ + ADP + D-mannose-6-phosphate in the cytosol. ATP:D-mannose 6-phosphotransferase (EC 2.7.1.1, 2.7.1.2), encoded by scaffold4_size319973_18.
- ITP + D-Mannose -> H+ + IDP + D-mannose-6-phosphate in the cytosol. ITP:D-mannose 6-phosphotransferase (EC 2.7.1.1, 2.7.1.2), encoded by scaffold4_size319973_18.
- dATP + D-Mannose -> H+ + dADP + D-mannose-6-phosphate in the cytosol. dATP:D-mannose 6-phosphotransferase (EC 2.7.1.1, 2.7.1.2), encoded by scaffold4_size319973_18.
- beta-D-Glucose + ATP -> H+ + ADP + beta-D-Glucose 6-phosphate in the cytosol. ATP:beta-D-glucose 6-phosphotransferase (EC 2.7.1.1, 2.7.1.2), encoded by scaffold4_size319973_18.
- Glucose-1-phosphate <-> beta-D-Glucose 6-phosphate in the cytosol. alpha-D-glucose 1,6-phosphomutase (EC 5.4.2.2), encoded by scaffold2_size492260_259.
- ATP + GLUM -> H+ + ADP + D-Glucosamine phosphate in the cytosol. ATP:D-glucosamine 6-phosphotransferase (EC 2.7.1.1, 2.7.1.2), encoded by scaffold4_size319973_18.
- ITP + GLUM -> H+ + IDP + D-Glucosamine phosphate in the cytosol. ITP:D-glucosamine 6-phosphotransferase (EC 2.7.1.1, 2.7.1.2), encoded by scaffold4_size319973_18.
- dATP + GLUM -> H+ + D-Glucosamine phosphate + dADP in the cytosol. dATP:D-glucosamine 6-phosphotransferase (EC 2.7.1.1, 2.7.1.2), encoded by scaffold4_size319973_18.
- ATP + D-Hexose -> ADP + D-Hexose 6-phosphate in the cytosol. ATP:D-hexose 6-phosphotransferase (EC 2.7.1.1, 2.7.1.2), encoded by scaffold4_size319973_18.
- ITP + D-Hexose -> IDP + D-Hexose 6-phosphate in the cytosol. ITP:D-hexose 6-phosphotransferase (EC 2.7.1.1, 2.7.1.2), encoded by scaffold4_size319973_18.
- dATP + D-Hexose -> dADP + D-Hexose 6-phosphate in the cytosol. dATP:D-hexose 6-phosphotransferase (EC 2.7.1.1, 2.7.1.2), encoded by scaffold4_size319973_18.
- ATP + Sorbitol -> H+ + ADP + Sorbitol 6-phosphate in the cytosol. ATP:D-hexose 6-phosphotransferase (EC 2.7.1.1, 2.7.1.2), encoded by scaffold4_size319973_18.
- ITP + Sorbitol -> H+ + IDP + Sorbitol 6-phosphate in the cytosol. ITP:D-hexose 6-phosphotransferase (EC 2.7.1.1, 2.7.1.2), encoded by scaffold4_size319973_18.
- dATP + Sorbitol -> H+ + dADP + Sorbitol 6-phosphate in the cytosol. dATP:D-hexose 6-phosphotransferase (EC 2.7.1.1, 2.7.1.2), encoded by scaffold4_size319973_18.
- alpha-D-Hexose 1-phosphate <-> alpha-D-Hexose 6-phosphate in the cytosol. alpha-D-Hexose 1-phosphate 1,6-phosphomutase (EC 5.4.2.2), encoded by scaffold2_size492260_259.
- ITP + ALPHA-D-GLUCOSE -> H+ + IDP + 6-O-phosphonato-alpha-D-glucopyranose in the cytosol. ITP:D-glucose 6-phosphotransferase (EC 2.7.1.1, 2.7.1.2), encoded by scaffold4_size319973_18.
- beta-D-Glucose + ITP -> H+ + IDP + beta-D-Glucose 6-phosphate in the cytosol. ITP:D-glucose 6-phosphotransferase (EC 2.7.1.1, 2.7.1.2), encoded by scaffold4_size319973_18.
- ATP + D-Fructose -> H+ + ADP + 6-O-phosphonato-beta-D-fructofuranose in the cytosol. ATP:D-fructose 6-phosphotransferase (EC 2.7.1.1, 2.7.1.2), encoded by scaffold4_size319973_18.
- ITP + D-Fructose -> H+ + IDP + 6-O-phosphonato-beta-D-fructofuranose in the cytosol. ITP:D-fructose 6-phosphotransferase (EC 2.7.1.1, 2.7.1.2), encoded by scaffold4_size319973_18.
- Ribose 1-phosphate <-> alpha-D-Ribose 5-phosphate in the cytosol. D-Ribose 1,5-phosphomutase (EC 5.4.2.7), encoded by scaffold2_size492260_242 or scaffold2_size492260_259.
- dATP + ALPHA-D-GLUCOSE -> H+ + dADP + 6-O-phosphonato-alpha-D-glucopyranose in the cytosol. dATP:D-glucose 6-phosphotransferase (EC 2.7.1.1, 2.7.1.2), encoded by scaffold4_size319973_18.
- beta-D-Glucose + dATP -> H+ + dADP + beta-D-Glucose 6-phosphate in the cytosol. dATP:D-glucose 6-phosphotransferase (EC 2.7.1.1, 2.7.1.2), encoded by scaffold4_size319973_18.
- D-Fructose + dATP -> H+ + dADP + 6-O-phosphonato-beta-D-fructofuranose in the cytosol. dATP:D-fructose 6-phosphotransferase (EC 2.7.1.1, 2.7.1.2), encoded by scaffold4_size319973_18.
- ATP + ALPHA-D-MANNOSE -> H+ + ADP + D-mannose-6-phosphate in the cytosol. ATP:D-mannose 6-phosphotransferase (EC 2.7.1.1, 2.7.1.2), encoded by scaffold4_size319973_18.
- ATP + beta-D-Mannose -> H+ + ADP + D-mannose-6-phosphate in the cytosol. ATP:D-mannose 6-phosphotransferase (EC 2.7.1.1, 2.7.1.2), encoded by scaffold4_size319973_18.
- ITP + ALPHA-D-MANNOSE -> H+ + IDP + D-mannose-6-phosphate in the cytosol. ITP:D-mannose 6-phosphotransferase (EC 2.7.1.1, 2.7.1.2), encoded by scaffold4_size319973_18.
- ITP + beta-D-Mannose -> H+ + IDP + D-mannose-6-phosphate in the cytosol. ITP:D-mannose 6-phosphotransferase (EC 2.7.1.1, 2.7.1.2), encoded by scaffold4_size319973_18.
- dATP + ALPHA-D-MANNOSE -> H+ + dADP + D-mannose-6-phosphate in the cytosol. dATP:D-mannose 6-phosphotransferase (EC 2.7.1.1, 2.7.1.2), encoded by scaffold4_size319973_18.
- dATP + beta-D-Mannose -> H+ + dADP + D-mannose-6-phosphate in the cytosol. dATP:D-mannose 6-phosphotransferase (EC 2.7.1.1, 2.7.1.2), encoded by scaffold4_size319973_18.
- ATP + ALPHA-D-GLUCOSE -> H+ + ADP + 6-O-phosphonato-alpha-D-glucopyranose in the cytosol. ATP:alpha-D-glucose 6-phosphotransferase (EC 2.7.1.1, 2.7.1.2), encoded by scaffold4_size319973_18.
- ATP + beta-D-Glucosamine -> H+ + ADP + D-Glucosamine phosphate in the cytosol. ATP:D-glucosamine 6-phosphotransferase (EC 2.7.1.1, 2.7.1.2), encoded by scaffold4_size319973_18.
- ITP + beta-D-Glucosamine -> H+ + IDP + D-Glucosamine phosphate in the cytosol. ITP:D-glucosamine 6-phosphotransferase (EC 2.7.1.1, 2.7.1.2), encoded by scaffold4_size319973_18.
- dATP + beta-D-Glucosamine -> H+ + D-Glucosamine phosphate + dADP in the cytosol. dATP:D-glucosamine 6-phosphotransferase (EC 2.7.1.1, 2.7.1.2), encoded by scaffold4_size319973_18.
- ATP + FRUCTOSE -> H+ + ADP + 6-O-phosphonato-beta-D-fructofuranose in the cytosol. ATP:D-fructose 6-phosphotransferase (EC 2.7.1.1, 2.7.1.2), encoded by scaffold4_size319973_18.

Genes: scaffold4_size319973_18, scaffold2_size492260_259, scaffold2_size492260_242